blankName (saracardoso/Metabolic_Models): Glutathione metabolism
Organism: Homo sapiens
17 reactions and 33 genes.

reaction | equation | compartment | EC | gene rule | PMID
MAR03933 | formylglutathione + H+ + NADH ⇌ hydroxymethylglutathione + NAD+ | cytosol | 1.1.1.284 | ADH5 | 18288723
MAR03937 | formylglutathione + H2O → formate + GSH + H+ | cytosol | 3.1.2.12 | ESD | 18288723
MAR04116 | 2 GSH + H2O2 → GSSG + 2 H2O | cytosol | 1.11.1.9, 1.11.1.15 | GPX7 or PRDX1 or PRDX6 or PRDX5 or GPX8 or PRDX3 or GPX4 or PRDX2 or GPX2 or GPX6 or GPX3 or GPX5 or GPX1 | 12427732, 2229017, 25178, 28781, 4209402, 6882790, 7437054 Closed in the default model.
MAR03868 | GSSG + H+ + NADH → 2 GSH + NAD+ | cytosol | 1.8.1.7 | GSR | 10781871, 12821209, 237878, 31912, 4380255, 8981046, 9621574
MAR04175 | GSH + H2O → cys-gly + glutamate | cytosol | 2.3.2.2, 3.4.11.4 | GGT5 or GGT1 or GGTLC2 or GGT7 or GGT2P or GGT6 or GGTLC3 | 1968061, 3511062 Closed in the default model.
MAR04328 | cys-gly + H2O → cysteine + glycine | cytosol | 3.4.11.1, 3.4.11.2 | LAP3 or NPEPPS or ANPEP | 16189153, 9751082
MAR04324 | ATP + cysteine + glutamate → ADP + gamma-glutamyl-cysteine + H+ + Pi | cytosol | 6.3.2.2 | GCLC and GCLM | 10218110, 10978506
MAR04326 | ATP + gamma-glutamyl-cysteine + glycine → ADP + GSH + H+ + Pi | cytosol | 6.3.2.3 | GSS | 10978506, 11080313, 2888673
MAR08769 | alanine [cytosol] + GSH [cytosol] → (5-L-glutamyl)-L-amino acid [extracellular] + cys-gly [extracellular] | several | 2.3.2.2 | GGT5 or GGT1 or GGTLC2 or GGT7 or GGT2P or GGTLC1 or GGT6 | - Closed in the default model.
MAR08770 | (5-L-glutamyl)-L-amino acid [extracellular] → 5-oxoproline [cytosol] + alanine [cytosol] | several | 2.3.2.4 | GGCT or GGACT | -
MAR03889 | 5-oxoproline + ATP + 2 H2O → ADP + glutamate + H+ + Pi | cytosol | 3.5.2.9 | OPLAH | 10078874, 9516961
MAR04329 | cys-gly + H2O → cysteine + glycine | extracellular | 3.4.11.1, 3.4.11.2 | LAP3 or NPEPPS or ANPEP | 16189153, 9751082
MAR04708 | gamma-glutamyl-cysteine → 5-oxoproline + cysteine | cytosol | 2.3.2.4 | GGCT or GGACT | 6137189
MAR04120 | 2 GSH + H2O2 → GSSG + 2 H2O | extracellular | 1.11.1.9, 1.11.1.15 | GPX7 or PRDX1 or PRDX6 or PRDX5 or GPX8 or PRDX3 or GPX4 or PRDX2 or GPX2 or GPX6 or GPX3 or GPX5 or GPX1 | 12427732, 2229017, 25178, 28781, 4209402, 6882790, 7437054 Closed in the default model.
MAR04176 | GSH + H2O → cys-gly + glutamate | extracellular | 2.3.2.2, 3.4.11.4 | GGT5 or GGT1 or GGTLC2 or GGT7 or GGT2P or GGT6 or GGTLC3 | 1968061, 3511062 Closed in the default model.
MAR03869 | GSSG + H+ + NADH → 2 GSH + NAD+ | mitochondria | 1.8.1.7 | GSR | 10781871, 12821209, 237878, 31912, 4380255, 8981046, 9621574
MAR04121 | 2 GSH + H2O2 → GSSG + 2 H2O | mitochondria | 1.11.1.9, 1.11.1.15 | GPX7 or PRDX1 or PRDX6 or PRDX5 or GPX8 or PRDX3 or GPX4 or PRDX2 or GPX2 or GPX6 or GPX3 or GPX5 or GPX1 | 12427732, 2229017, 25178, 28781, 4209402, 6882790, 7437054 Closed in the default model.

Genes: GSR, OPLAH, ADH5, ESD, GPX7, PRDX1, PRDX6, PRDX5, GPX8, PRDX3, GPX4, PRDX2, GPX2, GPX6, GPX3, GPX5, GPX1, GGT5, GGT1, GGTLC2, GGT7, GGT2P, GGT6, GGTLC3, GCLC, GCLM, GSS, LAP3, NPEPPS, ANPEP, GGCT, GGACT, GGTLC1